Organism: Saccharomyces cerevisiae S288C
Source: YMDB

Proteins
Probable 1-acyl-sn-glycerol-3-phosphate acyltransferase (SLC1, YDL052C, P33333); Glycerol-3-phosphate O-acyltransferase 1 (GPT1, YBL011W, P32784); Glycerol-3-phosphate O-acyltransferase 2 (GPT2, YKR067W, P36148); Lysophospholipid acyltransferase (ALE1, YOR175C, Q08548); CDP-diacylglycerol--glycerol-3-phosphate 3-phosphatidyltransferase (PGS1, YCL004W, P25578); Phosphatidate cytidylyltransferase (CDS1, YBR029C, P38221); Cardiolipin synthase (CRD1, YDL142C, Q07560); Lipase 5 (TGL5, YOR081C, Q12043); Lipase 4 (TGL4, YKR089C, P36165); Phosphatidylglycerophosphatase GEP4, mitochondrial (GEP4, YHR100C, P38812); Taz1p (N1NWI7); Cld1p (N1P9W4); Mitochondrial distribution and morphology protein 35 (MDM35, YKL053C-A, O60200); Mitochondrial distribution and morphology protein 10 (MDM10, YAL010C, P18409); Maintenance of mitochondrial morphology protein 1 (MMM1, YLL006W, P41800); Mitochondrial distribution and morphology protein 34 (MDM34, YGL219C, P53083); Phosphatidate cytidylyltransferase, mitochondrial (TAM41, YGR046W, P53230); Protein UPS1, mitochondrial (UPS1, YLR193C, Q05776); Lysophosphatidic acid:oleoyl-CoA acyltransferase 1 (LOA1, YPR139C, Q06508); Mitochondrial distribution and morphology protein 12 (MDM12, YOL009C, Q92328)

Metabolites
Coenzyme A; Glycerol 3-phosphate; Pyrophosphate; LPA(16:0/0:0); Cytidine triphosphate; Palmityl-CoA; Dihydroxyacetone phosphate; Cytidine monophosphate; NADPH; NADP; hexadec-2-enoyl-CoA; palmitoyl-CoA; hydron; water; phosphate; PA(16:0/16:1(9Z)); CL(14:1(11Z)/16:1(11Z)/18:1(9Z)/20:0); 1-MLCL(0:0/16:0/16:0/16:0); 2-MLCL(16:0/16:0/16:0/0:0); CDP-DG(14:1(11Z)/16:1(11Z)); CDP-DG(18:1(9Z)/20:0); PA(14:1(11Z)/16:1(11Z)); PGP(14:1(11Z)/16:1(11Z)); PG(14:1(11Z)/16:1(11Z)); Glycerone phosphate

Reactions of these enzymes among the pathway's metabolites
1. PA(14:1(11Z)/16:1(11Z)) + Hydrogen Ion + Cytidine triphosphate => Pyrophosphate + CDP-DG(14:1(11Z)/16:1(11Z)); enzyme: Phosphatidate cytidylyltransferase (CDS1), Phosphatidate cytidylyltransferase, mitochondrial (TAM41)
2. CDP-DG(14:1(11Z)/16:1(11Z)) + Glycerol 3-phosphate => PGP(14:1(11Z)/16:1(11Z)) + Hydrogen Ion + Cytidine monophosphate; enzyme: CDP-diacylglycerol--glycerol-3-phosphate 3-phosphatidyltransferase (PGS1)
3. PGP(14:1(11Z)/16:1(11Z)) + Water => Phosphate + PG(14:1(11Z)/16:1(11Z)); enzyme: Phosphatidylglycerophosphatase GEP4, mitochondrial (GEP4)
4. PG(14:1(11Z)/16:1(11Z)) + CDP-DG(18:1(9Z)/20:0) => Cytidine monophosphate + Hydrogen Ion + CL(14:1(11Z)/16:1(11Z)/18:1(9Z)/20:0); enzyme: Cardiolipin synthase (CRD1)
5. CL(14:1(11Z)/16:1(11Z)/18:1(9Z)/20:0) => 1-MLCL(0:0/16:0/16:0/16:0); enzyme: Cld1p (N1P9W4)
6. 2-MLCL(16:0/16:0/16:0/0:0) => CL(14:1(11Z)/16:1(11Z)/18:1(9Z)/20:0); enzyme: Taz1p (N1NWI7)

Pathway: Cardiolipin Biosynthesis CL(14:1(11Z)/16:1(11Z)/18:1(9Z)/20:0) (PW010122)